# Fatty acid biosynthesis - Citrobacter amalonaticus FDAARGOS_165
KEGG pathway caf00061
Organism: Citrobacter amalonaticus FDAARGOS_165 (Prokaryotes > Bacteria > Enterobacteria > Citrobacter)
Projected from a reference pathway through KEGG orthologs, so not all of it need apply to this organism.
Only part of this genome's gene assignments is listed here.
Class: Metabolism > Lipid metabolism

Fatty acid biosynthesis, elongation (module M00083, complete in this genome)
1. Acetyl-[acyl-carrier protein] + Malonyl-[acyl-carrier protein] => Acetoacetyl-[acp]. Acetyl-[acyl-carrier protein] + Malonyl-[acyl-carrier protein] <=> Acetoacetyl-[acp] + CO2 + Acyl-carrier protein (R04355, EC 2.3.1.179, 2.3.1.41). Catalysed by 3-oxoacyl-[acyl-carrier-protein] synthase I: AL524_01580, AL524_10480; 3-oxoacyl-[acyl-carrier-protein] synthase II: AL524_01595, AL524_05600, AL524_16875.
2. Acetoacetyl-[acp] <=> (3R)-3-Hydroxybutanoyl-[acyl-carrier protein]. (3R)-3-Hydroxybutanoyl-[acyl-carrier protein] + NADP+ <=> Acetoacetyl-[acp] + NADPH + H+ (R04533, EC 1.1.1.100). Catalysed by 3-oxoacyl-[acyl-carrier protein] reductase: AL524_01590, AL524_05615, AL524_07260, AL524_16885.
3. (3R)-3-Hydroxybutanoyl-[acyl-carrier protein] <=> But-2-enoyl-[acyl-carrier protein]. (3R)-3-Hydroxybutanoyl-[acyl-carrier protein] <=> But-2-enoyl-[acyl-carrier protein] + H2O (R04428, EC 4.2.1.59). Catalysed by 3-hydroxyacyl-[acyl-carrier protein] dehydratase / trans-2-decenoyl-[acyl-carrier protein] isomerase: AL524_17865; 3-hydroxyacyl-[acyl-carrier-protein] dehydratase: fabZ (AL524_21565).
4. But-2-enoyl-[acyl-carrier protein] <=> Butyryl-[acp]. Butyryl-[acp] + NAD+ <=> But-2-enoyl-[acyl-carrier protein] + NADH + H+ (R04429, EC 1.3.1.9). Catalysed by enoyl-[acyl-carrier protein] reductase I: fabI (AL524_14290); enoyl-[acyl-carrier protein] reductase / trans-2-enoyl-CoA reductase (NAD+): AL524_03345. Alternatively: Butyryl-[acp] + NADP+ <=> But-2-enoyl-[acyl-carrier protein] + NADPH + H+ (R04430, EC 1.3.1.10). Catalysed by enoyl-[acyl-carrier protein] reductase I: fabI.
5. Butyryl-[acp] + Malonyl-[acyl-carrier protein] => 3-Oxohexanoyl-[acp]. Butyryl-[acp] + Malonyl-[acyl-carrier protein] <=> 3-Oxohexanoyl-[acp] + CO2 + Acyl-carrier protein (R04952, EC 2.3.1.179, 2.3.1.41). Catalysed by 3-oxoacyl-[acyl-carrier-protein] synthase I: AL524_01580, AL524_10480; 3-oxoacyl-[acyl-carrier-protein] synthase II: AL524_01595, AL524_05600, AL524_16875.
6. 3-Oxohexanoyl-[acp] <=> (3R)-3-Hydroxyhexanoyl-[acyl-carrier protein]. (3R)-3-Hydroxyhexanoyl-[acyl-carrier protein] + NADP+ <=> 3-Oxohexanoyl-[acp] + NADPH + H+ (R04953, EC 1.1.1.100). Catalysed by 3-oxoacyl-[acyl-carrier protein] reductase: AL524_01590, AL524_05615, AL524_07260, AL524_16885.
7. (3R)-3-Hydroxyhexanoyl-[acyl-carrier protein] <=> trans-Hex-2-enoyl-[acp]. (3R)-3-Hydroxyhexanoyl-[acyl-carrier protein] <=> trans-Hex-2-enoyl-[acp] + H2O (R04954, EC 4.2.1.59). Catalysed by 3-hydroxyacyl-[acyl-carrier protein] dehydratase / trans-2-decenoyl-[acyl-carrier protein] isomerase: AL524_17865; 3-hydroxyacyl-[acyl-carrier-protein] dehydratase: fabZ.
8. trans-Hex-2-enoyl-[acp] <=> Hexanoyl-[acp]. Hexanoyl-[acp] + NAD+ <=> trans-Hex-2-enoyl-[acp] + NADH + H+ (R04955, EC 1.3.1.9). Catalysed by enoyl-[acyl-carrier protein] reductase I: fabI; enoyl-[acyl-carrier protein] reductase / trans-2-enoyl-CoA reductase (NAD+): AL524_03345. Alternatively: Hexanoyl-[acp] + NADP+ <=> trans-Hex-2-enoyl-[acp] + NADPH + H+ (R04956, EC 1.3.1.10). Catalysed by enoyl-[acyl-carrier protein] reductase I: fabI.
9. Hexanoyl-[acp] + Malonyl-[acyl-carrier protein] => 3-Oxooctanoyl-[acp]. Hexanoyl-[acp] + Malonyl-[acyl-carrier protein] <=> 3-Oxooctanoyl-[acp] + CO2 + Acyl-carrier protein (R04957, EC 2.3.1.179, 2.3.1.41). Catalysed by 3-oxoacyl-[acyl-carrier-protein] synthase I: AL524_01580, AL524_10480; 3-oxoacyl-[acyl-carrier-protein] synthase II: AL524_01595, AL524_05600, AL524_16875.
10. 3-Oxooctanoyl-[acp] <=> (3R)-3-Hydroxyoctanoyl-[acyl-carrier protein]. (3R)-3-Hydroxyoctanoyl-[acyl-carrier protein] + NADP+ <=> 3-Oxooctanoyl-[acp] + NADPH + H+ (R04536, EC 1.1.1.100). Catalysed by 3-oxoacyl-[acyl-carrier protein] reductase: AL524_01590, AL524_05615, AL524_07260, AL524_16885.
11. (3R)-3-Hydroxyoctanoyl-[acyl-carrier protein] <=> trans-Oct-2-enoyl-[acp]. (3R)-3-Hydroxyoctanoyl-[acyl-carrier protein] <=> trans-Oct-2-enoyl-[acp] + H2O (R04537, EC 4.2.1.59). Catalysed by 3-hydroxyacyl-[acyl-carrier protein] dehydratase / trans-2-decenoyl-[acyl-carrier protein] isomerase: AL524_17865; 3-hydroxyacyl-[acyl-carrier-protein] dehydratase: fabZ.
12. trans-Oct-2-enoyl-[acp] <=> Octanoyl-[acp]. Octanoyl-[acp] + NAD+ <=> trans-Oct-2-enoyl-[acp] + NADH + H+ (R04958, EC 1.3.1.9). Catalysed by enoyl-[acyl-carrier protein] reductase I: fabI; enoyl-[acyl-carrier protein] reductase / trans-2-enoyl-CoA reductase (NAD+): AL524_03345. Alternatively: Octanoyl-[acp] + NADP+ <=> trans-Oct-2-enoyl-[acp] + NADPH + H+ (R04959, EC 1.3.1.10). Catalysed by enoyl-[acyl-carrier protein] reductase I: fabI.
13. Octanoyl-[acp] + Malonyl-[acyl-carrier protein] => 3-Oxodecanoyl-[acp]. Octanoyl-[acp] + Malonyl-[acyl-carrier protein] <=> 3-Oxodecanoyl-[acp] + CO2 + Acyl-carrier protein (R04960, EC 2.3.1.179, 2.3.1.41). Catalysed by 3-oxoacyl-[acyl-carrier-protein] synthase I: AL524_01580, AL524_10480; 3-oxoacyl-[acyl-carrier-protein] synthase II: AL524_01595, AL524_05600, AL524_16875.
14. 3-Oxodecanoyl-[acp] <=> (3R)-3-Hydroxydecanoyl-[acyl-carrier protein]. (3R)-3-Hydroxydecanoyl-[acyl-carrier protein] + NADP+ <=> 3-Oxodecanoyl-[acp] + NADPH (R04534, EC 1.1.1.100). Catalysed by 3-oxoacyl-[acyl-carrier protein] reductase: AL524_01590, AL524_05615, AL524_07260, AL524_16885.
15. (3R)-3-Hydroxydecanoyl-[acyl-carrier protein] <=> trans-Dec-2-enoyl-[acp]. (3R)-3-Hydroxydecanoyl-[acyl-carrier protein] <=> trans-Dec-2-enoyl-[acp] + H2O (R04535, EC 4.2.1.59). Catalysed by 3-hydroxyacyl-[acyl-carrier protein] dehydratase / trans-2-decenoyl-[acyl-carrier protein] isomerase: AL524_17865; 3-hydroxyacyl-[acyl-carrier-protein] dehydratase: fabZ.
16. trans-Dec-2-enoyl-[acp] <=> Decanoyl-[acp]. Decanoyl-[acp] + NAD+ <=> trans-Dec-2-enoyl-[acp] + NADH + H+ (R04961, EC 1.3.1.9). Catalysed by enoyl-[acyl-carrier protein] reductase I: fabI; enoyl-[acyl-carrier protein] reductase / trans-2-enoyl-CoA reductase (NAD+): AL524_03345. Alternatively: Decanoyl-[acp] + NADP+ <=> trans-Dec-2-enoyl-[acp] + NADPH + H+ (R04962, EC 1.3.1.10). Catalysed by enoyl-[acyl-carrier protein] reductase I: fabI.
17. Decanoyl-[acp] + Malonyl-[acyl-carrier protein] => 3-Oxododecanoyl-[acp]. Decanoyl-[acp] + Malonyl-[acyl-carrier protein] <=> 3-Oxododecanoyl-[acp] + CO2 + Acyl-carrier protein (R04963, EC 2.3.1.179, 2.3.1.41). Catalysed by 3-oxoacyl-[acyl-carrier-protein] synthase I: AL524_01580, AL524_10480; 3-oxoacyl-[acyl-carrier-protein] synthase II: AL524_01595, AL524_05600, AL524_16875.
18. 3-Oxododecanoyl-[acp] <=> (3R)-3-Hydroxydodecanoyl-[acyl-carrier protein]. (3R)-3-Hydroxydodecanoyl-[acyl-carrier protein] + NADP+ <=> 3-Oxododecanoyl-[acp] + NADPH + H+ (R04964, EC 1.1.1.100). Catalysed by 3-oxoacyl-[acyl-carrier protein] reductase: AL524_01590, AL524_05615, AL524_07260, AL524_16885.
19. (3R)-3-Hydroxydodecanoyl-[acyl-carrier protein] <=> trans-Dodec-2-enoyl-[acp]. (3R)-3-Hydroxydodecanoyl-[acyl-carrier protein] <=> trans-Dodec-2-enoyl-[acp] + H2O (R04965, EC 4.2.1.59). Catalysed by 3-hydroxyacyl-[acyl-carrier protein] dehydratase / trans-2-decenoyl-[acyl-carrier protein] isomerase: AL524_17865; 3-hydroxyacyl-[acyl-carrier-protein] dehydratase: fabZ.
20. trans-Dodec-2-enoyl-[acp] <=> Dodecanoyl-[acyl-carrier protein]. Dodecanoyl-[acyl-carrier protein] + NAD+ <=> trans-Dodec-2-enoyl-[acp] + NADH + H+ (R04724, EC 1.3.1.9). Catalysed by enoyl-[acyl-carrier protein] reductase I: fabI; enoyl-[acyl-carrier protein] reductase / trans-2-enoyl-CoA reductase (NAD+): AL524_03345. Alternatively: Dodecanoyl-[acyl-carrier protein] + NADP+ <=> trans-Dodec-2-enoyl-[acp] + NADPH + H+ (R04725, EC 1.3.1.10). Catalysed by enoyl-[acyl-carrier protein] reductase I: fabI.
21. Dodecanoyl-[acyl-carrier protein] + Malonyl-[acyl-carrier protein] => 3-Oxotetradecanoyl-[acp]. Dodecanoyl-[acyl-carrier protein] + Malonyl-[acyl-carrier protein] <=> 3-Oxotetradecanoyl-[acp] + CO2 + Acyl-carrier protein (R04726, EC 2.3.1.179, 2.3.1.41). Catalysed by 3-oxoacyl-[acyl-carrier-protein] synthase I: AL524_01580, AL524_10480; 3-oxoacyl-[acyl-carrier-protein] synthase II: AL524_01595, AL524_05600, AL524_16875.
22. 3-Oxotetradecanoyl-[acp] <=> (3R)-3-Hydroxytetradecanoyl-[acyl-carrier protein]. (3R)-3-Hydroxytetradecanoyl-[acyl-carrier protein] + NADP+ <=> 3-Oxotetradecanoyl-[acp] + NADPH + H+ (R04566, EC 1.1.1.100). Catalysed by 3-oxoacyl-[acyl-carrier protein] reductase: AL524_01590, AL524_05615, AL524_07260, AL524_16885.
23. (3R)-3-Hydroxytetradecanoyl-[acyl-carrier protein] <=> trans-Tetradec-2-enoyl-[acp]. (3R)-3-Hydroxytetradecanoyl-[acyl-carrier protein] <=> trans-Tetradec-2-enoyl-[acp] + H2O (R04568, EC 4.2.1.59). Catalysed by 3-hydroxyacyl-[acyl-carrier protein] dehydratase / trans-2-decenoyl-[acyl-carrier protein] isomerase: AL524_17865; 3-hydroxyacyl-[acyl-carrier-protein] dehydratase: fabZ.
24. trans-Tetradec-2-enoyl-[acp] <=> Tetradecanoyl-[acp]. Tetradecanoyl-[acp] + NAD+ <=> trans-Tetradec-2-enoyl-[acp] + NADH + H+ (R04966, EC 1.3.1.9). Catalysed by enoyl-[acyl-carrier protein] reductase I: fabI; enoyl-[acyl-carrier protein] reductase / trans-2-enoyl-CoA reductase (NAD+): AL524_03345. Alternatively: Tetradecanoyl-[acp] + NADP+ <=> trans-Tetradec-2-enoyl-[acp] + NADPH + H+ (R04967, EC 1.3.1.10). Catalysed by enoyl-[acyl-carrier protein] reductase I: fabI.
25. Tetradecanoyl-[acp] + Malonyl-[acyl-carrier protein] => 3-Oxohexadecanoyl-[acp]. Tetradecanoyl-[acp] + Malonyl-[acyl-carrier protein] <=> 3-Oxohexadecanoyl-[acp] + CO2 + Acyl-carrier protein (R04968, EC 2.3.1.179, 2.3.1.41). Catalysed by 3-oxoacyl-[acyl-carrier-protein] synthase I: AL524_01580, AL524_10480; 3-oxoacyl-[acyl-carrier-protein] synthase II: AL524_01595, AL524_05600, AL524_16875.
26. 3-Oxohexadecanoyl-[acp] <=> (3R)-3-Hydroxypalmitoyl-[acyl-carrier protein]. (3R)-3-Hydroxypalmitoyl-[acyl-carrier protein] + NADP+ <=> 3-Oxohexadecanoyl-[acp] + NADPH + H+ (R04543, EC 1.1.1.100). Catalysed by 3-oxoacyl-[acyl-carrier protein] reductase: AL524_01590, AL524_05615, AL524_07260, AL524_16885.
27. (3R)-3-Hydroxypalmitoyl-[acyl-carrier protein] <=> trans-Hexadec-2-enoyl-[acp]. (3R)-3-Hydroxypalmitoyl-[acyl-carrier protein] <=> trans-Hexadec-2-enoyl-[acp] + H2O (R04544, EC 4.2.1.59). Catalysed by 3-hydroxyacyl-[acyl-carrier protein] dehydratase / trans-2-decenoyl-[acyl-carrier protein] isomerase: AL524_17865; 3-hydroxyacyl-[acyl-carrier-protein] dehydratase: fabZ.
28. trans-Hexadec-2-enoyl-[acp] <=> Hexadecanoyl-[acp]. Hexadecanoyl-[acp] + NAD+ <=> trans-Hexadec-2-enoyl-[acp] + NADH + H+ (R04969, EC 1.3.1.9). Catalysed by enoyl-[acyl-carrier protein] reductase I: fabI; enoyl-[acyl-carrier protein] reductase / trans-2-enoyl-CoA reductase (NAD+): AL524_03345. Alternatively: Hexadecanoyl-[acp] + NADP+ <=> trans-Hexadec-2-enoyl-[acp] + NADPH + H+ (R04970, EC 1.3.1.10). Catalysed by enoyl-[acyl-carrier protein] reductase I: fabI.

Fatty acid biosynthesis, initiation (module M00082, complete in this genome)
1. Acetyl-CoA <=> Malonyl-CoA. ATP + Acetyl-CoA + HCO3- <=> ADP + Orthophosphate + Malonyl-CoA (R00742, EC 6.4.1.2). Catalysed by acetyl-CoA carboxylase, biotin carboxylase subunit: accC (AL524_00545); acetyl-CoA carboxylase carboxyl transferase subunit alpha: AL524_21540; acetyl-CoA carboxylase carboxyl transferase subunit beta: AL524_10535; acetyl-CoA carboxylase biotin carboxyl carrier protein: AL524_00540.
2. Malonyl-CoA => Malonyl-[acyl-carrier protein]. Malonyl-CoA + Acyl-carrier protein <=> CoA + Malonyl-[acyl-carrier protein] (R01626, EC 2.3.1.39). Catalysed by [acyl-carrier-protein] S-malonyltransferase: fabD (AL524_16890).
3. From the substrate of step 1: Acetyl-CoA => Acetyl-[acyl-carrier protein]. Reaction R01624.
4. Acetyl-[acyl-carrier protein] + Malonyl-[acyl-carrier protein] => Acetoacetyl-[acp]. Reaction R04355 (AL524_01580, AL524_10480, AL524_01595, AL524_05600, AL524_16875), as in step 1 of module M00083.
  Alternative to steps 3-4: Acetyl-CoA + Malonyl-[acyl-carrier protein] => Acetoacetyl-[acp]. Acetyl-CoA + Malonyl-[acyl-carrier protein] <=> Acetoacetyl-[acp] + CoA + CO2 (R10707, EC 2.3.1.180). Catalysed by 3-oxoacyl-[acyl-carrier-protein] synthase III: AL524_16895.

Further reactions
  Hexadecanoic acid => Palmitoyl-CoA. ATP + Hexadecanoic acid + CoA <=> AMP + Palmitoyl-CoA + Diphosphate (R01280, EC 6.2.1.3). Catalysed by long-chain-fatty-acid---CoA ligase: AL524_13565.
  Acyl-[acyl-carrier protein] + Malonyl-[acyl-carrier protein] => 3-Oxoacyl-[acyl-carrier protein]. Acyl-[acyl-carrier protein] + Malonyl-[acyl-carrier protein] <=> 3-Oxoacyl-[acyl-carrier protein] + CO2 + Acyl-carrier protein (R02768, EC 2.3.1.179, 2.3.1.41). Catalysed by 3-oxoacyl-[acyl-carrier-protein] synthase I: AL524_01580, AL524_10480; 3-oxoacyl-[acyl-carrier-protein] synthase II: AL524_01595, AL524_05600, AL524_16875.
  3-Oxoacyl-[acyl-carrier protein] <=> (3R)-3-Hydroxyacyl-[acyl-carrier protein]. (3R)-3-Hydroxyacyl-[acyl-carrier protein] + NADP+ <=> 3-Oxoacyl-[acyl-carrier protein] + NADPH + H+ (R02767, EC 1.1.1.100). Catalysed by 3-oxoacyl-[acyl-carrier protein] reductase: AL524_01590, AL524_05615, AL524_07260, AL524_16885.
  (3R)-3-Hydroxyacyl-[acyl-carrier protein] <=> trans-2,3-Dehydroacyl-[acyl-carrier protein]. (3R)-3-Hydroxyacyl-[acyl-carrier protein] <=> trans-2,3-Dehydroacyl-[acyl-carrier protein] + H2O (R10208, EC 4.2.1.59). Catalysed by 3-hydroxyacyl-[acyl-carrier protein] dehydratase / trans-2-decenoyl-[acyl-carrier protein] isomerase: AL524_17865; 3-hydroxyacyl-[acyl-carrier-protein] dehydratase: fabZ.
  trans-2,3-Dehydroacyl-[acyl-carrier protein] <=> Acyl-[acyl-carrier protein]. Acyl-[acyl-carrier protein] + NAD+ <=> trans-2,3-Dehydroacyl-[acyl-carrier protein] + NADH + H+ (R01403, EC 1.3.1.9). Catalysed by enoyl-[acyl-carrier protein] reductase I: fabI; enoyl-[acyl-carrier protein] reductase / trans-2-enoyl-CoA reductase (NAD+): AL524_03345.
  trans-2,3-Dehydroacyl-[acyl-carrier protein] <=> Acyl-[acyl-carrier protein]. Acyl-[acyl-carrier protein] + NADP+ <=> trans-2,3-Dehydroacyl-[acyl-carrier protein] + NADPH + H+ (R01404, EC 1.3.1.10). Catalysed by enoyl-[acyl-carrier protein] reductase I: fabI.
  Hexadecanoyl-[acp] + Malonyl-[acyl-carrier protein] => 3-Oxostearoyl-[acp]. Hexadecanoyl-[acp] + Malonyl-[acyl-carrier protein] <=> 3-Oxostearoyl-[acp] + Acyl-carrier protein + CO2 (R07762, EC 2.3.1.179, 2.3.1.41). Catalysed by 3-oxoacyl-[acyl-carrier-protein] synthase I: AL524_01580, AL524_10480; 3-oxoacyl-[acyl-carrier-protein] synthase II: AL524_01595, AL524_05600, AL524_16875.
  3-Oxostearoyl-[acp] <=> (3R)-3-Hydroxyoctadecanoyl-[acyl-carrier protein]. 3-Oxostearoyl-[acp] + NADPH + H+ <=> (3R)-3-Hydroxyoctadecanoyl-[acyl-carrier protein] + NADP+ (R07763, EC 1.1.1.100). Catalysed by 3-oxoacyl-[acyl-carrier protein] reductase: AL524_01590, AL524_05615, AL524_07260, AL524_16885.
  (3R)-3-Hydroxyoctadecanoyl-[acyl-carrier protein] <=> (2E)-Octadecenoyl-[acp]. (3R)-3-Hydroxyoctadecanoyl-[acyl-carrier protein] <=> (2E)-Octadecenoyl-[acp] + H2O (R07764, EC 2.3.1.-, 4.2.1.-). Catalysed by 3-hydroxyacyl-[acyl-carrier-protein] dehydratase: fabZ.
  (2E)-Octadecenoyl-[acp] <=> Octadecanoyl-[acyl-carrier protein]. (2E)-Octadecenoyl-[acp] + NADH + H+ <=> Octadecanoyl-[acyl-carrier protein] + NAD+ (R07765, EC 1.3.1.9). Catalysed by enoyl-[acyl-carrier protein] reductase I: fabI.
  trans-Dec-2-enoyl-[acp] <=> cis-Dec-3-enoyl-[acp] (R07639, EC 5.3.3.14). Catalysed by 3-hydroxyacyl-[acyl-carrier protein] dehydratase / trans-2-decenoyl-[acyl-carrier protein] isomerase: AL524_17865.
  Long-chain fatty acid => Long-chain acyl-CoA. ATP + Long-chain fatty acid + CoA <=> AMP + Diphosphate + Long-chain acyl-CoA (R00390, EC 6.2.1.3). Catalysed by long-chain-fatty-acid---CoA ligase: AL524_13565.

Modules complete in this genome
  beta-Oxidation, acyl-CoA synthesis (M00086)
  Fatty acid biosynthesis, initiation (M00082)
  Fatty acid biosynthesis, elongation (M00083)
